A KEGG organism pathway
Organism: Mesomycoplasma hyopneumoniae 232 (Prokaryotes > Bacteria > Mycoplasmatota > Mesomycoplasma)
The steps and any description are KEGG's general ones. This genome's genes are matched to them by orthology.

## Reaction sequence 1
(1) Acetyl-CoA <=> Acetyl phosphate. Acetyl-CoA + Orthophosphate <=> CoA + Acetyl phosphate (R00230, EC 2.3.1.8). Catalysed by phosphate acetyltransferase: pta (mhp506).
(2) Acetyl phosphate <=> Acetate. ATP + Acetate <=> ADP + Acetyl phosphate (R00315, EC 2.7.2.1). Catalysed by acetate kinase: ackA (mhp505).

## Reaction sequence 2 (genes listed for only part of it)
(1) CO2 + D-Ribulose 1,5-bisphosphate <=> 3-Phospho-D-glycerate. Reaction R00024. No gene is listed for this step.
(2) 3-Phospho-D-glycerate <=> 3-Phospho-D-glyceroyl phosphate. ATP + 3-Phospho-D-glycerate <=> ADP + 3-Phospho-D-glyceroyl phosphate (R01512, EC 2.7.2.3). Catalysed by phosphoglycerate kinase: pgk (mhp488).
(3) 3-Phospho-D-glyceroyl phosphate <=> D-Glyceraldehyde 3-phosphate. D-Glyceraldehyde 3-phosphate + Orthophosphate + NAD+ <=> 3-Phospho-D-glyceroyl phosphate + NADH + H+ (R01061, EC 1.2.1.12). Catalysed by glyceraldehyde 3-phosphate dehydrogenase (phosphorylating): gap (mhp036).
(4) D-Glyceraldehyde 3-phosphate <=> Glycerone phosphate (R01015, EC 5.3.1.1). Catalysed by triosephosphate isomerase (TIM): tpiA (mhp277).
(5) D-Glyceraldehyde 3-phosphate + Glycerone phosphate <=> D-Fructose 1,6-bisphosphate. D-Fructose 1,6-bisphosphate <=> Glycerone phosphate + D-Glyceraldehyde 3-phosphate (R01068, EC 4.1.2.13). Catalysed by fructose-bisphosphate aldolase, class II: fba (mhp014), mhp589.
(6) D-Fructose 1,6-bisphosphate <=> D-Fructose 6-phosphate. Reaction R00762. No gene is listed for this step.
(7) D-Fructose 6-phosphate + D-Glyceraldehyde 3-phosphate <=> D-Erythrose 4-phosphate + D-Xylulose 5-phosphate (R01067, EC 2.2.1.1). Catalysed by transketolase: tktA (mhp431).
(8) D-Erythrose 4-phosphate + Glycerone phosphate <=> Sedoheptulose 1,7-bisphosphate. Sedoheptulose 1,7-bisphosphate <=> Glycerone phosphate + D-Erythrose 4-phosphate (R01829, EC 4.1.2.13). Catalysed by fructose-bisphosphate aldolase, class II: fba, mhp589.
(9) From the product of step 7: D-Erythrose 4-phosphate + D-Fructose 6-phosphate <=> Sedoheptulose 7-phosphate + D-Glyceraldehyde 3-phosphate. Reaction R08575. No gene is listed for this step.
(10) From the product of step 8: Sedoheptulose 1,7-bisphosphate <=> Sedoheptulose 7-phosphate. Reaction R01845. No gene is listed for this step.
(11) Sedoheptulose 7-phosphate + D-Glyceraldehyde 3-phosphate <=> D-Ribose 5-phosphate + D-Xylulose 5-phosphate (R01641, EC 2.2.1.1). Catalysed by transketolase: tktA.
(12) D-Ribose 5-phosphate <=> D-Ribulose 5-phosphate (R01056, EC 5.3.1.6). Catalysed by ribose 5-phosphate isomerase B: mhp594.
(13) From the product of step 11: D-Xylulose 5-phosphate <=> D-Ribulose 5-phosphate. D-Ribulose 5-phosphate <=> D-Xylulose 5-phosphate (R01529, EC 5.1.3.1). Catalysed by ribulose-phosphate 3-epimerase: rpe (mhp231), rpe (mhp577).
(14) D-Ribulose 5-phosphate <=> D-Ribulose 1,5-bisphosphate. Reaction R01523. No gene is listed for this step.

## Reaction sequence 3 (genes listed for only part of it)
(1) beta-D-Glucose 6-phosphate <=> D-Glucono-1,5-lactone 6-phosphate. Reaction R02736 or R10907. No gene is listed for this step.
(2) D-Glucono-1,5-lactone 6-phosphate <=> 6-Phospho-D-gluconate. Reaction R02035. No gene is listed for this step.
(3) 6-Phospho-D-gluconate <=> D-Ribulose 5-phosphate. Reaction R01528 or R10221. No gene is listed for this step.
(4) D-Ribulose 5-phosphate <=> D-Xylulose 5-phosphate. Reaction R01529 (rpe), as in step 13 of reaction sequence 2.
(5) From the product of step 3: D-Ribulose 5-phosphate <=> D-Ribose 5-phosphate. Reaction R01056 (mhp594), as in step 12 of reaction sequence 2.
(6) D-Ribose 5-phosphate + D-Xylulose 5-phosphate <=> Sedoheptulose 7-phosphate + D-Glyceraldehyde 3-phosphate. Reaction R01641 (tktA), as in step 11 of reaction sequence 2.
(7) Sedoheptulose 7-phosphate + D-Glyceraldehyde 3-phosphate <=> D-Erythrose 4-phosphate + D-Fructose 6-phosphate. Reaction R08575. No gene is listed for this step.
(8) D-Erythrose 4-phosphate + D-Xylulose 5-phosphate <=> D-Fructose 6-phosphate + D-Glyceraldehyde 3-phosphate. Reaction R01067 (tktA), as in step 7 of reaction sequence 2.
(9) D-Fructose 6-phosphate <=> alpha-D-Glucose 6-phosphate. alpha-D-Glucose 6-phosphate <=> D-Fructose 6-phosphate (R13199, EC 5.3.1.9). Catalysed by glucose-6-phosphate isomerase: pgiB (mhp548).
(10) alpha-D-Glucose 6-phosphate <=> beta-D-Glucose 6-phosphate (R02739, EC 5.3.1.9). Catalysed by glucose-6-phosphate isomerase: pgiB.

## Reaction sequence 4 (genes listed for only part of it)
(1) Ascorbate <=> L-Ascorbate 6-phosphate. Protein N(pi)-phospho-L-histidine + Ascorbate <=> Protein histidine + L-Ascorbate 6-phosphate (R07671, EC 2.7.1.194). Catalysed by ascorbate PTS system EIIA or EIIAB component: sgaA (mhp386), mhp573; ascorbate PTS system EIIB component: sgaB (mhp387), mhp572; ascorbate PTS system EIIC component: sgaT (mhp388), sgaT (mhp571).
(2) L-Ascorbate 6-phosphate <=> 3-Dehydro-L-gulonate 6-phosphate. Reaction R07677. No gene is listed for this step.
(3) 3-Dehydro-L-gulonate 6-phosphate <=> L-Xylulose 5-phosphate. 3-Dehydro-L-gulonate 6-phosphate + H+ <=> L-Xylulose 5-phosphate + CO2 (R07125, EC 4.1.1.85). Catalysed by 3-dehydro-L-gulonate-6-phosphate decarboxylase: sgaH (mhp441).
(4) L-Xylulose 5-phosphate <=> L-Ribulose 5-phosphate. L-Ribulose 5-phosphate <=> L-Xylulose 5-phosphate (R03244, EC 5.1.3.22). Catalysed by L-ribulose-5-phosphate 3-epimerase: sgaU (mhp440).
(5) L-Ribulose 5-phosphate <=> D-Xylulose 5-phosphate (R05850, EC 5.1.3.4). Catalysed by L-ribulose-5-phosphate 4-epimerase: araD (mhp439).

## Further reactions
Glycine <=> L-Serine. 5,10-Methylenetetrahydrofolate + Glycine + H2O <=> Tetrahydrofolate + L-Serine (R00945, EC 2.1.2.1). Catalysed by glycine hydroxymethyltransferase: glyA (mhp154).
2-Phospho-D-glycerate <=> Phosphoenolpyruvate. 2-Phospho-D-glycerate <=> Phosphoenolpyruvate + H2O (R00658, EC 4.2.1.11). Catalysed by enolase 1/2/3: eno (mhp129).
3-Oxopropanoate <=> Acetyl-CoA. 3-Oxopropanoate + CoA + NAD+ <=> Acetyl-CoA + CO2 + NADH + H+ (R00705, EC 1.2.1.18, 1.2.1.27). Catalysed by malonate-semialdehyde dehydrogenase (acetylating) / methylmalonate-semialdehyde dehydrogenase: mmsA (mhp153).
3-Oxopropanoate <=> Acetyl-CoA. 3-Oxopropanoate + CoA + NADP+ <=> Acetyl-CoA + CO2 + NADPH + H+ (R00706, EC 1.2.1.18). Catalysed by malonate-semialdehyde dehydrogenase (acetylating) / methylmalonate-semialdehyde dehydrogenase: mmsA.
D-Fructose 6-phosphate <=> D-Fructose 1,6-bisphosphate. ATP + D-Fructose 6-phosphate <=> ADP + D-Fructose 1,6-bisphosphate (R00756, EC 2.7.1.11). Catalysed by 6-phosphofructokinase 1: pfkA (mhp269).
Pyruvate <=> Phosphoenolpyruvate. ATP + Pyruvate <=> ADP + Phosphoenolpyruvate (R00200, EC 2.7.1.40). Catalysed by pyruvate kinase: pyk (mhp255).
Pyruvate <=> Acetyl-CoA. Pyruvate + CoA + NAD+ <=> Acetyl-CoA + CO2 + NADH + H+ (R00209, EC 1.2.1.104). Catalysed by pyruvate dehydrogenase E1 component subunit alpha: pdhA (mhp265); pyruvate dehydrogenase E1 component subunit beta: pdhB (mhp264); dihydrolipoyl dehydrogenase: pdhD (mhp504), pdhD (mhp587); pyruvate dehydrogenase E2 component (dihydrolipoyllysine-residue acetyltransferase): aceF (mhp503).
2-Oxoglutarate <=> Succinyl-CoA. 2-Oxoglutarate + CoA + NAD+ <=> Succinyl-CoA + CO2 + NADH + H+ (R08549, EC 1.2.1.105). Catalysed by dihydrolipoyl dehydrogenase: pdhD.
L-Glutamate <=> L-Glutamyl-tRNA(Glu). tRNA(Glu) + L-Glutamate + ATP <=> L-Glutamyl-tRNA(Glu) + Diphosphate + AMP (R05578, EC 6.1.1.17). Catalysed by glutamyl-tRNA synthetase: gltX (mhp241).
D-Ribose 5-phosphate <=> 5-Phospho-alpha-D-ribose 1-diphosphate. ATP + D-Ribose 5-phosphate <=> AMP + 5-Phospho-alpha-D-ribose 1-diphosphate (R01049, EC 2.7.6.1). Catalysed by ribose-phosphate pyrophosphokinase: prsA (mhp675).
L-Serine <=> 5,10-Methylenetetrahydromethanopterin. L-Serine + 5,6,7,8-Tetrahydromethanopterin <=> 5,10-Methylenetetrahydromethanopterin + Glycine + H2O (R09099, EC 2.1.2.1). Catalysed by glycine hydroxymethyltransferase: glyA.
2-Phospho-D-glycerate <=> 3-Phospho-D-glycerate (R01518, EC 5.4.2.12). Catalysed by 2,3-bisphosphoglycerate-independent phosphoglycerate mutase: pgm (mhp615).
alpha-D-Glucose 6-phosphate <=> beta-D-Fructose 6-phosphate (R02740, EC 5.3.1.9). Catalysed by glucose-6-phosphate isomerase: pgiB.
D-Fructose 1-phosphate <=> Glycerone phosphate. D-Fructose 1-phosphate <=> Glycerone phosphate + D-Glyceraldehyde (R02568, EC 4.1.2.13). Catalysed by fructose-bisphosphate aldolase, class II: fba, mhp589.
beta-D-Glucose <=> beta-D-Glucose 6-phosphate. ATP + beta-D-Glucose <=> ADP + beta-D-Glucose 6-phosphate (R01600, EC 2.7.1.2). Catalysed by glucokinase: glcK (mhp515).
alpha-D-Glucose <=> alpha-D-Glucose 6-phosphate. ATP + alpha-D-Glucose <=> ADP + alpha-D-Glucose 6-phosphate (R01786, EC 2.7.1.2). Catalysed by glucokinase: glcK.
myo-Inositol <=> 2,4,6/3,5-Pentahydroxycyclohexanone. myo-Inositol + NAD+ <=> 2,4,6/3,5-Pentahydroxycyclohexanone + NADH + H+ (R01183, EC 1.1.1.18). Catalysed by myo-inositol 2-dehydrogenase / D-chiro-inositol 1-dehydrogenase: mhp144.
2,4,6/3,5-Pentahydroxycyclohexanone <=> 3D-3,5/4-Trihydroxycyclohexane-1,2-dione. 2,4,6/3,5-Pentahydroxycyclohexanone <=> 3D-3,5/4-Trihydroxycyclohexane-1,2-dione + H2O (R02782, EC 4.2.1.44). Catalysed by inosose dehydratase: mhp148.
3D-3,5/4-Trihydroxycyclohexane-1,2-dione <=> 5-Deoxy-D-glucuronate. 3D-3,5/4-Trihydroxycyclohexane-1,2-dione + H2O <=> 5-Deoxy-D-glucuronate (R08603, EC 3.7.1.22). Catalysed by 3D-(3,5/4)-trihydroxycyclohexane-1,2-dione acylhydrolase (decyclizing): iolD (mhp149).
5-Deoxy-D-glucuronate <=> 2-Deoxy-5-keto-D-gluconic acid (R08503, EC 5.3.1.30). Catalysed by 5-deoxy-glucuronate isomerase: mhp151.
2-Deoxy-5-keto-D-gluconic acid <=> 2-Deoxy-5-keto-D-gluconic acid 6-phosphate. 2-Deoxy-5-keto-D-gluconic acid + ATP <=> 2-Deoxy-5-keto-D-gluconic acid 6-phosphate + ADP (R05661, EC 2.7.1.92). Catalysed by 5-dehydro-2-deoxygluconokinase: iolC (mhp152).
(S)-Lactate <=> Pyruvate. (S)-Lactate + NAD+ <=> Pyruvate + NADH + H+ (R00703, EC 1.1.1.27). Catalysed by L-lactate dehydrogenase: IctD (mhp245), ldh (mhp469).
D-Fructose <=> D-Fructose 1-phosphate. Protein N(pi)-phospho-L-histidine + D-Fructose <=> Protein histidine + D-Fructose 1-phosphate (R03232, EC 2.7.1.202). Catalysed by fructose PTS system EIIBC or EIIC component: mhp490.
D-Allose 6-phosphate <=> D-Allulose 6-phosphate (R09030, EC 5.3.1.6). Catalysed by ribose 5-phosphate isomerase B: mhp594.
1D-chiro-Inositol <=> 1-Keto-D-chiro-inositol. 1D-chiro-Inositol + NAD+ <=> 1-Keto-D-chiro-inositol + NADH + H+ (R09951, EC 1.1.1.369). Catalysed by myo-inositol 2-dehydrogenase / D-chiro-inositol 1-dehydrogenase: mhp144.

This pathway is Microbial metabolism in diverse environments - Mesomycoplasma hyopneumoniae 232.
KEGG pathway mhy01120
Class: Pathway map

## Modules complete in this genome
Phosphate acetyltransferase-acetate kinase pathway, acetyl-CoA => acetate (M00579)
